One subsystem of Generic genome-scale metabolic model of Homo sapiens (QuantitativeBiology/ai-hackathon-humangem), a genome-scale metabolic model of Homo sapiens: 155 reactions and 120 genes.

reaction | equation | compartment | EC | gene rule | PMID
glycine N-acyltransferase (N-arachidonoylglycine) | CoA + H+ + N-arachidonoylglycine ⇌ arachidonoyl-CoA + glycine | mitochondria | 2.3.1.13 | GLYAT or GLYATL2 or GLYATL1 | 10903396, 10079066
L-Kynurenine,NADPH:oxygen oxidoreductase (3-hydroxylating) | 3-hydroxy-L-kynurenine + H2O + NADP+ ⇌ H+ + kynurenine + NADPH + O2 | cytosol | 1.14.13.9 | KMO | -
kynurenine-oxoglutarate transaminase (AKG) | AKG + kynurenine → 4-hydroxy-2-quinolinecarboxylic acid + glutamate + H2O | cytosol | 2.6.1.7 | KYAT3 or KYAT1 | 10756023, 10756023
kynurenine-oxoglutarate transaminase (3-hydroxy-L-kynurenine) | 3-hydroxy-L-kynurenine + AKG ⇌ glutamate + H2O + xanthurenate | cytosol | 2.6.1.7 | AADAT or KYAT3 or KYAT1 | 10559215, 8908429
glutamic-oxaloacetic transaminase 1 like | 3-hydroxykynurenine-O-beta-D-glucoside + AKG ⇌ glutamate + H2O + xanthurenate-8-O-beta-D-glucoside | cytosol | 2.6.1.- | GOT1L1 | 10409626
L-Phenylalanine:2-oxoglutarate aminotransferase | AKG + phenylalanine ⇌ glutamate + phenylpyruvate | cytosol | 2.6.1.1, 2.6.1.5, 2.6.1.57 | GOT1 or GOT2 or TAT | -
Phenylpyruvate:oxygen oxidoreductase (hydroxylating,decarboxylating) | O2 + phenylpyruvate → 2-hydroxyphenylacetate + CO2 | cytosol | 1.13.11.27 | HPD | -
Phenylpyruvate keto-enol-isomerase | phenylpyruvate → 2-hydroxy-3-phenylpropenoate | cytosol | 5.3.2.1 | MIF | -
oxo-xanthurenate to xanthurenate conversion | H+ + oxo-xanthurenate ⇌ xanthurenate | cytosol | - | - | 8986443, 8908429
L-Kynurenine hydrolase | H2O + kynurenine → alanine + anthranilate + H+ | cytosol | 3.7.1.3 | KYNU | 12850267, 2243296, 2732805, 377059, 501446, 6027578, 6466295
kynurenine glucuronidation | 2 H+ + kynurenine + UDP-glucuronate → 3-hydroxykynurenine-O-beta-D-glucoside + UDP | cytosol | - | - | -
3-hydroxykynurenine-O-beta-D-glucoside reduction | 3-hydroxykynurenine-O-beta-D-glucoside + NADH → 4-(2-amino-3-hydroxyphenyl)-4-oxobutanoic acid-O-glucoside + NAD+ + NH3 | cytosol | 3.5.4.- | - | 10409626
glutathione transferase (3-hydroxykynurenine-O-beta-D-glucoside) | 3-hydroxykynurenine-O-beta-D-glucoside + GSH ⇌ glutathionyl-3-hydroxykynurenine glucoside + H2O | cytosol | 2.5.1.18 | MGST1 or GSTO2 or GSTP1 or MGST2 or GSTZ1 or GSTT2B or GSTM1 or GSTM5 or GSTM3 or MGST3 or GSTO1 or HPGDS or GSTM4 or GSTA4 or GSTA3 or GSTA5 or GSTK1 or GSTM2 or GSTA1 or GSTA2 | 10409626
3-Hydroxy-L-kynurenine hydrolase | 3-hydroxy-L-kynurenine + H2O → 3-hydroxyanthranilate + alanine | cytosol | 3.7.1.3 | KYNU | -
catalase (3-hydroxyanthranilate) | 2 3-hydroxyanthranilate + 4 O2 → cinnavalininate + 4 H+ + 2 H2O2 + 2 O2- | cytosol | 1.11.1.6 | CAT | -
2-Amino-3-carboxymuconate semialdehyde carboxy-lyase | 2-amino-3-carboxymuconate semialdehyde + H+ → 2-aminomuconate semialdehyde + CO2 | cytosol | 4.1.1.45 | ACMSD | 12140278
2-aminomuconate semialdehyde to picolinic acid conversion | 2-aminomuconate semialdehyde ⇌ H+ + H2O + picolinic acid | cytosol | - | - | 9291104
2-Aminomuconate semialdehyde:NAD+ 6-oxidoreductase | 2-aminomuconate semialdehyde + H2O + NAD+ → 2-aminomuconate + 2 H+ + NADH | cytosol | 1.2.1.32 | - | -
2-aminomuconate reduction | 2-aminomuconate + H2O + NADPH → 2-oxoadipate + NADP+ + NH3 | cytosol | 1.5.1.- | - | -
glutaryl-CoA:electron-transfer flavoprotein 2,3-oxidoreductase (decarboxylating) | FAD + glutaryl-CoA + H+ → CO2 + crotonyl-CoA + FADH2 | mitochondria | 1.3.8.6 | GCDH | 3081514
3-hydroxy-L-kynurenine:2-oxoglutarate aminotransferase | 3-hydroxy-L-kynurenine + AKG → 4-(2-amino-3-hydroxyphenyl)-2,4-dioxobutanoate + glutamate | cytosol | 2.6.1.7 | AADAT or KYAT3 or KYAT1 | 1017797
4-(2-amino-3-hydroxyphenyl)-2,4-dioxobutanoate to xanthurenate conversion | 4-(2-amino-3-hydroxyphenyl)-2,4-dioxobutanoate → H2O + xanthurenate | cytosol | - | - | 18124509, 6027578
1-(1,2,3,4,5-pentahydroxypent... hydrolysis | 1-(1,2,3,4,5-pentahydroxypent-1-yl)-1,2,3,4-tetrahydro-beta-carboline-3-carboxylate + H2O ⇌ mannose + tryptophan | cytosol | - | - | 10493906
L-tryptophan:oxygen 2,3-oxidoreductase (decyclizing) | O2 + tryptophan → L-formylkynurenine | cytosol | 1.13.11.11, 1.13.11.52 | IDO1 or TDO2 or IDO2 | 10564724, 446865, 7514170
arylformamidase (L-formylkynurenine) | H2O + L-formylkynurenine → formate + H+ + kynurenine | cytosol | 3.5.1.49, 3.5.1.9 | AFMID | -
Formylkynurenine hydrolase | H2O + L-formylkynurenine → alanine + formylanthranilate + H+ | cytosol | 3.7.1.3 | KYNU | 11354681, 162555, 17334708, 1772066
N-Formylanthranilate amidohydrolase | formylanthranilate + H2O → anthranilate + formate + H+ | cytosol | 3.5.1.9 | AFMID | 4140137, 4190298
L-tryptophan decarboxy-lyase | H+ + tryptophan → CO2 + tryptamine | cytosol | 4.1.1.28 | DDC | -
S-Adenosyl-L-methionine:amine N-methyltransferase | SAM + tryptamine → H+ + N-methyltryptamine + SAH | cytosol | 2.1.1.49 | INMT | -
Pictet-Spengler condensation of tryptamine with formaldehyde | formaldehyde + tryptamine → 1,2,3,4-tetrahydro-beta-carboline + H2O | cytosol | - | - | 8891913
Tryptamine:oxygen oxidoreductase(deaminating) | H2O + O2 + tryptamine → H+ + H2O2 + indole-3-acetaldehyde + NH3 | cytosol | 1.4.3.4, 1.4.3.22 | AOC1 or MAOB or MAOA | -
Indole-3-acetaldehyde:NAD+ oxidoreductase | H2O + indole-3-acetaldehyde + NAD+ → 2 H+ + indoleacetate + NADH | cytosol | 1.2.1.3 | ALDH3A2 or ALDH2 or ALDH1B1 or ALDH9A1 or ALDH7A1 | -
S-adenosyl-L-methionine:(indol-3-yl)acetate O-methyltransferase | indoleacetate + SAM → methyl-indole-3-acetate + SAH | cytosol | 2.1.1.6 | COMT or LRRC51 | 8527006
beta-carboline hydrolysis | beta-carboline + 2 H2O ⇌ tryptophan | cytosol | - | - | -
5-hydroxy-L-tryptophan:oxygen 2,3-dioxygenase (indole-decyclizing) | 5-hydroxy-L-tryptophan + O2 → 5-hydroxy-N-formylkynurenine | cytosol | 1.13.11.52 | IDO1 or IDO2 | -
Aryl-formylamine amidohydrolase | 5-hydroxy-N-formylkynurenine + H2O → 5-hydroxykynurenine + formate + H+ | cytosol | 3.5.1.9 | AFMID | -
5-Hydroxykynurenamine decarboxy-lyase | 5-hydroxykynurenine + H+ → 5-hydroxykynurenamine + CO2 | cytosol | 4.1.1.28 | DDC | -
5-Hydroxykynurenamine:oxygen oxidoreductase(deaminating)(flavin-containing) | 5-hydroxykynurenamine + O2 → 4,6-dihydroxyquinoline + H+ + H2O2 + NH3 | cytosol | 1.4.3.4 | MAOB or MAOA | -
salsolinol hydrolysis | H2O + salsolinol ⇌ acetaldehyde + dopamine | cytosol | - | - | 8891913, 10556560, 8891913, 10556560, 8891913, 10556560
3-methoxytyramine to N-methylsalsolinol conversion | 3-methoxytyramine + acetaldehyde ⇌ H2O + N-methylsalsolinol | cytosol | - | - | 8891913, 10556560, 8891913, 8891913, 10556560, 10556560
salsolinol-1-carboxylate hydrolysis | H2O + salsolinol-1-carboxylate ⇌ dopamine + pyruvate | cytosol | - | - | 10556560, 10556560, 8891914, 8891914, 8891914, 10556560
dopamine,ascorbate:oxygen oxidoreductase (beta-hydroxylating) | ascorbate + dopamine + O2 → dehydroascorbic acid + H2O + noradrenaline | cytosol | 1.14.17.1 | DBH | -
Pictet-Spengler condensation of noradrenaline with formaldehyde | formaldehyde + noradrenaline → 4,6,7-trihydroxy-1,2,3,4-tetrahydroisoquinoline + H2O | cytosol | - | - | 8891913
S-Adenosyl-L-methionine:phenylethanolamine N-methyltransferase | noradrenaline + SAM → adrenaline + H+ + SAH | cytosol | 2.1.1.28 | PNMT | -
Pictet-Spengler condensation of adrenaline with formaldehyde | adrenaline + formaldehyde → H2O + N-methyl-4,6,7-trihydroxy-1,2,3,4-tetrahydroisoquinoline | cytosol | - | - | 8891913
monoamine oxidase (adrenaline) | adrenaline + H2O + O2 → 3,4-dihydroxymandelaldehyde + H2O2 + methylamine | cytosol | 1.4.3.4 | MAOB or MAOA | -
3,4-Dihydroxymandelaldehyde:NAD+ oxidoreductase | 3,4-dihydroxymandelaldehyde + H2O + NAD+ → 3,4-dihydroxymandelate + 2 H+ + NADH | cytosol | 1.2.1.5 | ALDH3B1 or ALDH3A1 or ALDH3B2 or ALDH1A3 | 10424772, 11958479, 3466164
S-Adenosyl-L-methionine:catechol O-methyltransferase | 3,4-dihydroxymandelate + SAM ⇌ H+ + SAH + vanillylmandelate | cytosol | 2.1.1.6 | COMT or LRRC51 | -
3,4-Dihydroxymandelaldehyde:NADP+ oxidoreductase | 3,4-dihydroxymandelaldehyde + H2O + NADP+ → 3,4-dihydroxymandelate + 2 H+ + NADPH | cytosol | 1.2.1.5 | ALDH3B1 or ALDH3A1 or ALDH3B2 | 11790142, 12604221
3,4-dihydroxyphenylethyleneglycol:NAD+ oxidoreductase | 3,4-dihydroxymandelaldehyde + H+ + NADH ⇌ 3,4-dihydroxyphenylethyleneglycol + NAD+ | cytosol | 1.1.1.1 | ADHFE1 or ADH6 or ADH1A or ADH7 or ADH5 or ADH4 or ADH1C | -
S-Adenosyl-L-methionine:catechol O-methyltransferase | 3,4-dihydroxyphenylethyleneglycol + SAM → 3-methoxy-4-hydroxyphenylethyleneglycol + H+ + SAH | cytosol | 2.1.1.6 | COMT or LRRC51 | -
S-Adenosyl-L-methionine:catechol O-methyltransferase | adrenaline + SAM → H+ + L-metanephrine + SAH | cytosol | 2.1.1.6 | COMT or LRRC51 | -
L-Metanephrine:oxygen oxidoreductase (deaminating) (flavin-containing) | H2O + L-metanephrine + O2 → 3-methoxy-4-hydroxyphenylglycolaldehyde + H2O2 + methylamine | cytosol | 1.4.3.4 | MAOB or MAOA | -
3-Methoxy-4-hydroxyphenylglycolaldehyde:NAD+ oxidoreductase | 3-methoxy-4-hydroxyphenylglycolaldehyde + H2O + NAD+ → 2 H+ + NADH + vanillylmandelate | cytosol | 1.2.1.5 | ALDH3B1 or ALDH3A1 or ALDH3B2 | 17379813, 18621017
3-Methoxy-4-hydroxyphenylglycolaldehyde:NADP+ oxidoreductase | 3-methoxy-4-hydroxyphenylglycolaldehyde + H2O + NADP+ → 2 H+ + NADPH + vanillylmandelate | cytosol | 1.2.1.5 | ALDH3B1 or ALDH3A1 or ALDH3B2 | 17379813, 18621017
adrenaline to adrenochrome conversion | adrenaline + O2 → adrenochrome + H+ + 2 H2O | cytosol | - | - | -
crystallin zeta (adrenochrome-O-semiquinone) | adrenochrome-O-semiquinone + H+ + NADP+ ⇌ adrenochrome + NADPH | cytosol | 1.6.5.5 | CRYZ | 9164836
glutathione transferase (5-S-glutathionyl-adrenochrome hydroquinone) | 5-S-glutathionyl-adrenochrome hydroquinone ⇌ adrenochrome + GSH | cytosol | 2.5.1.18 | MGST1 or GSTO2 or GSTP1 or MGST2 or GSTZ1 or GSTT2B or GSTM1 or GSTM5 or GSTM3 or MGST3 or GSTO1 or HPGDS or GSTM4 or GSTA4 or GSTA3 or GSTA5 or GSTK1 or GSTM2 or GSTA1 or GSTA2 | 9164836, 9038184
glutathione transferase (5-S-glutathionyl-dopamine) | 5-S-glutathionyl-dopamine ⇌ dopamine-O-quinone + GSH | cytosol | 2.5.1.18 | MGST1 or GSTO2 or GSTP1 or MGST2 or GSTZ1 or GSTT2B or GSTM1 or GSTM5 or GSTM3 or MGST3 or GSTO1 or HPGDS or GSTM4 or GSTA4 or GSTA3 or GSTA5 or GSTK1 or GSTM2 or GSTA1 or GSTA2 | 9164836, 10903891
peroxidase (dopamine-O-quinone) | dopamine-O-quinone + H2O2 → H+ + 2 H2O + 2,3-Dihydro-1H-Indole-5,6-Dione | cytosol | 1.11.1.7, 1.11.1.8, 1.11.2.2 | MPO or TPO or EPX or LPO | -
crystallin zeta (aminochrome-O-semiquinone) | aminochrome-O-semiquinone + NADP+ ⇌ 2,3-Dihydro-1H-Indole-5,6-Dione + NADPH | cytosol | 1.6.5.5 | CRYZ | -
glutathione transferase (5-S-glutathionyl-noradrenochrome hydroquinone) | 5-S-glutathionyl-noradrenochrome hydroquinone ⇌ GSH + noradrenochrome | cytosol | 2.5.1.18 | MGST1 or GSTO2 or GSTP1 or MGST2 or GSTZ1 or GSTT2B or GSTM1 or GSTM5 or GSTM3 or MGST3 or GSTO1 or HPGDS or GSTM4 or GSTA4 or GSTA3 or GSTA5 or GSTK1 or GSTM2 or GSTA1 or GSTA2 | 9038184, 9164836
glutathione transferase (5-S-glutathionyl-L-dopa) | 5-S-glutathionyl-L-dopa ⇌ GSH + L-dopaquinone | cytosol | 2.5.1.18 | MGST1 or GSTO2 or GSTP1 or MGST2 or GSTZ1 or GSTT2B or GSTM1 or GSTM5 or GSTM3 or MGST3 or GSTO1 or HPGDS or GSTM4 or GSTA4 or GSTA3 or GSTA5 or GSTK1 or GSTM2 or GSTA1 or GSTA2 | 10903891, 10903891, 10903891, 10903891
glutathione transferase (5-S-glutathionyl-dopachrome hydroquinone) | 5-S-glutathionyl-dopachrome hydroquinone ⇌ GSH + L-dopachrome | cytosol | 2.5.1.18 | MGST1 or GSTO2 or GSTP1 or MGST2 or GSTZ1 or GSTT2B or GSTM1 or GSTM5 or GSTM3 or MGST3 or GSTO1 or HPGDS or GSTM4 or GSTA4 or GSTA3 or GSTA5 or GSTK1 or GSTM2 or GSTA1 or GSTA2 | 10903891
2-carboxy-2,3-dihydro-5,6-dihydroxyindole to L-dopa conversion | 2-carboxy-2,3-dihydro-5,6-dihydroxyindole + L-dopaquinone ⇌ L-dopa + L-dopachrome | cytosol | - | - | 11744399
catechol O-methyltransferase (L-dopa) | L-dopa + SAM → 3-O-methyldopa + H+ + SAH | cytosol | 2.1.1.6 | COMT or LRRC51 | 12075857
3,4-Dihydroxy-L-phenylalanine carboxy-lyase | H+ + L-dopa → CO2 + dopamine | cytosol | 4.1.1.28 | DDC | -
monoamine oxidase (dopamine) | dopamine + H2O + O2 → 3,4-dihydroxyphenylacetaldehyde + H+ + H2O2 + NH3 | cytosol | 1.4.3.4, 1.4.3.21, 1.4.3.22 | AOC1 or MAOB or AOC3 or AOC2 or MAOA | -
3,4-Dihydroxyphenylacetaldehyde hydro-lyase (adding dopamine) | 3,4-dihydroxyphenylacetaldehyde + dopamine ⇌ H2O + norlaudanosoline | cytosol | 3.5.99.14 | - | 8891913, 10556560, 8891913, 8891913, 10556560, 10556560
3,4-dihydroxyphenylacetaldehyde:NAD+ oxidoreductase | 3,4-dihydroxyphenylacetaldehyde + H2O + NAD+ → 3,4-dihydroxyphenylacetate + 2 H+ + NADH | cytosol | 1.2.1.5 | ALDH3B1 or ALDH3A1 or ALDH3B2 | -
S-Adenosyl-L-methionine:catechol O-methyltransferase | 3,4-dihydroxyphenylacetate + SAM → H+ + homovanillate + SAH | cytosol | 2.1.1.6 | COMT or LRRC51 | -
3,4-Dihydroxyphenylacetaldehyde:NADP+ oxidoreductase | 3,4-dihydroxyphenylacetaldehyde + H2O + NADP+ → 3,4-dihydroxyphenylacetate + 2 H+ + NADPH | cytosol | 1.2.1.5 | ALDH3B1 or ALDH3A1 or ALDH3B2 | -
S-Adenosyl-L-methionine:catechol O-methyltransferase | dopamine + SAM → 3-methoxytyramine + H+ + SAH | cytosol | 2.1.1.6 | COMT or LRRC51 | -
3-Methoxytyramine:oxygen oxidoreductase (deaminating) (copper-containing) | 3-methoxytyramine + H2O + O2 → 3-methoxy-4-hydroxyphenylacetaldehyde + H+ + H2O2 + NH3 | cytosol | 1.4.3.4 | MAOB or MAOA | -
3-Methoxy-4-hydroxyphenylacetaldehyde:NAD+ oxidoreductase | 3-methoxy-4-hydroxyphenylacetaldehyde + H2O + NAD+ → 2 H+ + homovanillate + NADH | cytosol | 1.2.1.5 | ALDH3B1 or ALDH3A1 or ALDH3B2 or ALDH1A3 | 17379813, 18621017
3-Methoxy-4-hydroxyphenylacetaldehyde:NADP+ oxidoreductase | 3-methoxy-4-hydroxyphenylacetaldehyde + H2O + NADP+ → 2 H+ + homovanillate + NADPH | cytosol | 1.2.1.5 | ALDH3B1 or ALDH3A1 or ALDH3B2 | 1898068
Pictet-Spengler condensation of dopamine with formaldehyde | dopamine + formaldehyde → 6,7-dihydroxy-1,2,3,4-tetrahydroisoquinoline + H2O | cytosol | - | - | 8891913
peroxidase (dopamine) | dopamine + H2O2 → dopamine-O-quinone + 2 H2O | cytosol | 1.11.1.7 | EPX or LPO | 9164836
5-(S-L-cysteinyl)-dopaquinone to 5-S-cysteinyldopa conversion | 5-(S-L-cysteinyl)-dopaquinone + L-dopa ⇌ 5-S-cysteinyldopa + L-dopaquinone | cytosol | - | - | 10903891, 10903891, 10903891
1,4-benzothiazine-O-quinonimine to 3,4-dihydro-1,4-benzothiazine-3... conversion | 1,4-benzothiazine-O-quinonimine + 5-S-cysteinyldopa ⇌ 3,4-dihydro-1,4-benzothiazine-3-carboxylate + 5-(S-L-cysteinyl)-dopaquinone | cytosol | - | - | 10490271, 10806337
3,4-dihydro-1,4-benzothiazine-3-carboxylate decarboxylation | 3,4-dihydro-1,4-benzothiazine-3-carboxylate → benzothiazine + CO2 + H+ | cytosol | - | - | 10806337, 10490271
3,5-dihydroxy-3,4-dihydro-1,4-benzothiazine to benzothiazine conversion | 3,5-dihydroxy-3,4-dihydro-1,4-benzothiazine ⇌ benzothiazine + H2O | cytosol | - | - | 10806337, 10490271
1,4-benzothiazine-O-quinonimine hydrolysis | 1,4-benzothiazine-O-quinonimine + H+ + H2O ⇌ 5-(S-L-cysteinyl)-dopaquinone | cytosol | - | - | 10490271, 10806337
2-carboxy-2,3-dihydro-5,6-dihydroxyindole to L-dopaquinone conversion | 2-carboxy-2,3-dihydro-5,6-dihydroxyindole + H+ ⇌ L-dopaquinone | cytosol | - | - | 11744399
cysteine and L-dopaquinone to 5-S-cysteinyldopa conversion | cysteine + L-dopaquinone → 5-S-cysteinyldopa | cytosol | - | - | 8931873, 8819121, 8819121, 8931873, 8819121, 8931873
crystallin zeta (L-dopachrome) | L-dopachrome + NADPH ⇌ dopachrome-O-semiquinone + H+ + NADP+ | cytosol | 1.6.5.5 | CRYZ | 12582999, 10903891, 10903891, 12582999, 10903891, 12582999, 10903891, 12582999
L-Dopachrome delta7-delta2-isomerase | L-dopachrome → 5,6-dihydroxyindole-2-carboxylate | cytosol | 5.3.3.12 | DCT | -
tyrosinase (5,6-dihydroxyindole-2-carboxylate) | 5,6-dihydroxyindole-2-carboxylate + O2 → 5,6-indolequinone-2-carboxylate + H2O2 | cytosol | 1.1.3.-, 1.14.18.1 | TYR or TYRP1 | 11171088, 11171088
crystallin zeta (noradrenochrome-O-semiquinone) | H+ + NADP+ + noradrenochrome-O-semiquinone ⇌ NADPH + noradrenochrome | cytosol | 1.6.5.5 | CRYZ | 9164836
S-Adenosyl-L-methionine:catechol O-methyltransferase | noradrenaline + SAM → H+ + normetanephrine + SAH | cytosol | 2.1.1.6 | COMT or LRRC51 | -
L-Normetanephrine:oxygen oxidoreductase (deaminating) (copper-containing) | H2O + normetanephrine + O2 → 3-methoxy-4-hydroxyphenylglycolaldehyde + H+ + H2O2 + NH3 | cytosol | 1.4.3.4 | MAOB or MAOA | -
monoamine oxidase (noradrenaline) | H2O + noradrenaline + O2 → 3,4-dihydroxymandelaldehyde + H+ + H2O2 + NH3 | cytosol | 1.4.3.4 | MAOB or MAOA | -
noradrenaline to noradrenochrome conversion | noradrenaline → 5 H+ + noradrenochrome | cytosol | - | - | -
catechol O-methyltransferase (salsolinol) | salsolinol + SAM → H+ + SAH + salsoline | cytosol | 2.1.1.6 | COMT or LRRC51 | 8891913, 10556560, 8891913, 10556560, 10556560, 8891913, 8891913, 10556560
catechol O-methyltransferase (salsolinol) | salsolinol + SAM → H+ + N-methylsalsolinol + SAH | cytosol | 2.1.1.6 | COMT or LRRC51 | 10556560, 8891913, 10556560, 8891913, 10556560, 8891913, 10556560, 8891913
catechol O-methyltransferase (salsolinol-1-carboxylate) | salsolinol-1-carboxylate + SAM → H+ + SAH + salsoline-1-carboxylate | cytosol | 2.1.1.6 | COMT or LRRC51 | 8891913, 10556560, 10556560, 8891913, 10556560, 10556560, 8891913, 8891913
dopa decarboxylase (salsolinol-1-carboxylate) | salsolinol-1-carboxylate → 1,2-dehydrosalsolinol + CO2 + 2 H+ | cytosol | 4.1.1.28 | DDC | 10556560, 8891913, 10556560, 8891913, 10556560, 8891913, 10556560, 8891913
4-hydroxy-3-nitrophenylacetate to 4-hydroxyphenylacetate conversion | 4-hydroxy-3-nitrophenylacetate + 2 H+ ⇌ 4-hydroxyphenylacetate + nitrite | cytosol | - | - | 9586954
glucuronosyltransferase (3,5,3-triiodo-L-thyronine-beta-D-glucuronoside) | 3,5,3-triiodo-L-thyronine-beta-D-glucuronoside + H+ + UDP ⇌ triiodothyronine + UDP-glucuronate | cytosol | 2.4.1.17 | UGT2B10 or UGT2A3 or UGT2B28 or UGT3A1 or UGT2B4 or UGT1A6 or UGT3A2 or UGT2B7 or UGT2A1 or UGT2B15 or UGT2B17 or UGT2B11 or UGT1A5 or UGT1A9 or UGT1A1 or UGT1A8 or UGT1A10 or UGT1A3 or UGT1A7 or UGT1A4 | 7263841, 8405382
thyroxine 5'-deiodinase (3,3-diiodo-L-thyronine) | 3,3-diiodo-L-thyronine + iodide + NADP+ ⇌ NADPH + triiodothyronine | cytosol | 1.21.99.4, 1.21.99.3 | DIO3 or DIO2 or DIO1 | -
thyroxine 5'-deiodinase (3,5-diiodo-L-thyronine) | 3,5-diiodo-L-thyronine + iodide + NADP+ ⇌ NADPH + triiodothyronine | cytosol | 1.21.99.4 | DIO2 or DIO1 | -
3,3',5-triiodo-L-thyronine,iodide:acceptor oxidoreductase (iodinating) | iodide + NADP+ + triiodothyronine ⇌ NADPH + thyroxine | cytosol | 1.21.99.4 | DIO2 or DIO1 | -
glucuronosyltransferase (3,5,3,5-tetraiodo-L-thyronine-beta-D-glucuronoside) | 3,5,3,5-tetraiodo-L-thyronine-beta-D-glucuronoside + H+ + UDP ⇌ thyroxine + UDP-glucuronate | cytosol | 2.4.1.17 | UGT2B10 or UGT2A3 or UGT2B28 or UGT3A1 or UGT2B4 or UGT1A6 or UGT3A2 or UGT2B7 or UGT2A1 or UGT2B15 or UGT2B17 or UGT2B11 or UGT1A5 or UGT1A9 or UGT1A1 or UGT1A8 or UGT1A10 or UGT1A3 or UGT1A7 or UGT1A4 | 7263841, 8405382
glucuronosyltransferase (3,3-diiodo-L-thyronine) | 3,3-diiodo-L-thyronine + UDP-glucuronate → 3,3-diiodo-L-thyronine-beta-D-glucuronoside + H+ + UDP | cytosol | 2.4.1.17 | UGT2B10 or UGT2A3 or UGT2B28 or UGT3A1 or UGT2B4 or UGT1A6 or UGT3A2 or UGT2B7 or UGT2A1 or UGT2B15 or UGT2B17 or UGT2B11 or UGT1A5 or UGT1A9 or UGT1A1 or UGT1A8 or UGT1A10 or UGT1A3 or UGT1A7 or UGT1A4 | 7263841
glucuronosyltransferase (3,3,5-triiodo-L-thyronine-beta-D-glucuronoside) | 3,3,5-triiodo-L-thyronine-beta-D-glucuronoside + H+ + UDP ⇌ reverse triiodthyronine + UDP-glucuronate | cytosol | 2.4.1.17 | UGT2B10 or UGT2A3 or UGT2B28 or UGT3A1 or UGT2B4 or UGT1A6 or UGT3A2 or UGT2B7 or UGT2A1 or UGT2B15 or UGT2B17 or UGT2B11 or UGT1A5 or UGT1A9 or UGT1A1 or UGT1A8 or UGT1A10 or UGT1A3 or UGT1A7 or UGT1A4 | 1339448, 7263841, 8405382
thyroxine 5'-deiodinase (3,3-diiodo-L-thyronine) | 3,3-diiodo-L-thyronine + iodide + NADP+ ⇌ NADPH + reverse triiodthyronine | cytosol | 1.21.99.4 | DIO2 or DIO1 | -
sulfotransferase (PAPS) | PAPS + reverse triiodthyronine → 3,5,3-triiodothyronine-4-sulfate + H+ + PAP | cytosol | 2.8.2.- | SULT1B1 or SULT1C2 | 10199779, 9463486, 8767510, 11397879, 12039030
steroid sulfatase (3,5,3-triiodothyronine-4-sulfate) | 3,5,3-triiodothyronine-4-sulfate + H2O → H+ + reverse triiodthyronine + sulfate | cytosol | 3.1.6.2 | STS | 3988241, 8767510, 2765556, 7263841, 11861502
glucuronosyltransferase (3,5-diiodo-L-thyronine-beta-D-glucuronoside) | 3,5-diiodo-L-thyronine-beta-D-glucuronoside + H+ + UDP ⇌ 3,5-diiodo-L-thyronine + UDP-glucuronate | cytosol | 2.4.1.17 | UGT2B10 or UGT2A3 or UGT2B28 or UGT3A1 or UGT2B4 or UGT1A6 or UGT3A2 or UGT2B7 or UGT2A1 or UGT2B15 or UGT2B17 or UGT2B11 or UGT1A5 or UGT1A9 or UGT1A1 or UGT1A8 or UGT1A10 or UGT1A3 or UGT1A7 or UGT1A4 | 3988241, 7263841, 8333863
sulfotransferase (3,5-diiodo-L-thyronine) | 3,5-diiodo-L-thyronine + PAPS → 3,5-diiodo-L-thyronine-4-O-sulfate + H+ + PAP | cytosol | 2.8.2.- | SULT1B1 or SULT1C2 | 10199779, 9463486, 8767510, 11397879, 12039030
steroid sulfatase (3,5-diiodo-L-thyronine-4-O-sulfate) | 3,5-diiodo-L-thyronine-4-O-sulfate + H2O → 3,5-diiodo-L-thyronine + H+ + sulfate | cytosol | 3.1.6.2 | STS | 3988241, 8767510, 2765556, 7263841, 11861502
thyroxine 5'-deiodinase (3,5-diiodo-L-thyronine) | 3,5-diiodo-L-thyronine + NADPH ⇌ 3-monoiodo-L-thyronine + iodide + NADP+ | cytosol | 1.21.99.4 | DIO2 or DIO1 | -
sulfotransferase (3-monoiodo-L-thyronine) | 3-monoiodo-L-thyronine + PAPS → 3-monoiodo-L-thyronine-4-O-sulfate + H+ + PAP | cytosol | 2.8.2.- | SULT1B1 or SULT1C2 | 10199779, 9463486, 8767510, 11397879, 12039030
steroid sulfatase (3-monoiodo-L-thyronine-4-O-sulfate) | 3-monoiodo-L-thyronine-4-O-sulfate + H2O → 3-monoiodo-L-thyronine + H+ + sulfate | cytosol | 3.1.6.2 | STS | 3988241, 8767510, 2765556, 7263841, 11861502
N,N-dimethylindoliumolate to N,N-dimethyldopaminequinone conversion | 2 H+ + N,N-dimethylindoliumolate ⇌ N,N-dimethyldopaminequinone | cytosol | - | - | 10620346
glucuronosyltransferase (3,3-diiodo-L-thyronine) | 3,3-diiodo-L-thyronine + UDP-glucuronate → 3,3-diiodo-L-thyronine-beta-D-glucuronoside + H+ + UDP | endoplasmic reticulum | 2.4.1.17 | UGT2B10 or UGT2A3 or UGT2B28 or UGT3A1 or UGT2B4 or UGT1A6 or UGT3A2 or UGT2B7 or UGT2A1 or UGT2B15 or UGT2B17 or UGT2B11 or UGT1A5 or UGT1A9 or UGT1A1 or UGT1A8 or UGT1A10 or UGT1A3 or UGT1A7 or UGT1A4 | 7263841
glucuronosyltransferase (3,5-diiodo-L-thyronine) | 3,5-diiodo-L-thyronine + UDP-glucuronate → 3,5-diiodo-L-thyronine-beta-D-glucuronoside + H+ + UDP | endoplasmic reticulum | 2.4.1.17 | UGT2B10 or UGT2A3 or UGT2B28 or UGT3A1 or UGT2B4 or UGT1A6 or UGT3A2 or UGT2B7 or UGT2A1 or UGT2B15 or UGT2B17 or UGT2B11 or UGT1A5 or UGT1A9 or UGT1A1 or UGT1A8 or UGT1A10 or UGT1A3 or UGT1A7 or UGT1A4 | 3988241, 7263841, 8333863
thyroxine 5'-deiodinase (3,5-diiodo-L-thyronine) | 3,5-diiodo-L-thyronine + NADPH ⇌ 3-monoiodo-L-thyronine + iodide + NADP+ | endoplasmic reticulum | 1.21.99.4 | DIO2 or DIO1 | -
thyroxine 5'-deiodinase (3,3-diiodo-L-thyronine) | 3,3-diiodo-L-thyronine + iodide + NADP+ ⇌ NADPH + triiodothyronine | endoplasmic reticulum | 1.21.99.4, 1.21.99.3 | DIO3 or DIO2 or DIO1 | -
glucuronosyltransferase (triiodothyronine) | triiodothyronine + UDP-glucuronate → 3,5,3-triiodo-L-thyronine-beta-D-glucuronoside + H+ + UDP | endoplasmic reticulum | 2.4.1.17 | UGT2B10 or UGT2A3 or UGT2B28 or UGT3A1 or UGT2B4 or UGT1A6 or UGT3A2 or UGT2B7 or UGT2A1 or UGT2B15 or UGT2B17 or UGT2B11 or UGT1A5 or UGT1A9 or UGT1A1 or UGT1A8 or UGT1A10 or UGT1A3 or UGT1A7 or UGT1A4 | 7263841, 8405382
thyroxine 5'-deiodinase (3,5-diiodo-L-thyronine) | 3,5-diiodo-L-thyronine + iodide + NADP+ ⇌ NADPH + triiodothyronine | endoplasmic reticulum | 1.21.99.4 | DIO2 or DIO1 | -
3,3',5-triiodo-L-thyronine,iodide:acceptor oxidoreductase (iodinating) | iodide + NADP+ + triiodothyronine ⇌ NADPH + thyroxine | endoplasmic reticulum | 1.21.99.4 | DIO2 or DIO1 | -
glucuronosyltransferase (thyroxine) | thyroxine + UDP-glucuronate → 3,5,3,5-tetraiodo-L-thyronine-beta-D-glucuronoside + H+ + UDP | endoplasmic reticulum | 2.4.1.17 | UGT2B10 or UGT2A3 or UGT2B28 or UGT3A1 or UGT2B4 or UGT1A6 or UGT3A2 or UGT2B7 or UGT2A1 or UGT2B15 or UGT2B17 or UGT2B11 or UGT1A5 or UGT1A9 or UGT1A1 or UGT1A8 or UGT1A10 or UGT1A3 or UGT1A7 or UGT1A4 | 7263841, 8405382
thyroxine 5'-deiodinase (3,3-diiodo-L-thyronine) | 3,3-diiodo-L-thyronine + iodide + NADP+ ⇌ NADPH + reverse triiodthyronine | endoplasmic reticulum | 1.21.99.4 | DIO2 or DIO1 | -
glucuronosyltransferase (reverse triiodthyronine) | reverse triiodthyronine + UDP-glucuronate → 3,3,5-triiodo-L-thyronine-beta-D-glucuronoside + H+ + UDP | endoplasmic reticulum | 2.4.1.17 | UGT2B10 or UGT2A3 or UGT2B28 or UGT3A1 or UGT2B4 or UGT1A6 or UGT3A2 or UGT2B7 or UGT2A1 or UGT2B15 or UGT2B17 or UGT2B11 or UGT1A5 or UGT1A9 or UGT1A1 or UGT1A8 or UGT1A10 or UGT1A3 or UGT1A7 or UGT1A4 | 1339448, 7263841, 8405382
L-phenylalanine:oxygen 2-oxidoreductase (decarboxylating) | O2 + phenylalanine → 2-phenylacetamide + CO2 + H2O | cytosol | 1.11.1.7 | EPX | -
2-phenylacetamide amidohydrolase | 2-phenylacetamide + H2O → H+ + NH3 + phenylacetate | cytosol | 3.5.1.4 | FAAH2 | -
Phenylacetate:CoA ligase | ATP + CoA + phenylacetate → AMP + phenylacetyl-CoA + PPi | cytosol | - | - | -
Phenylacetyl-CoA:L-glutamine alpha-N-phenylacetyltransferase | glutamine + phenylacetyl-CoA → CoA + phenylacetylglutamine | cytosol | - | - | -
phenylacetyl-CoA:glycine N-phenylacetyltransferase | glycine + phenylacetyl-CoA → CoA + H+ + phenylacetylglycine | cytosol | 2.3.1.13 | GLYAT | -
L-phenylalanine,tetrahydrobiopterin:oxygen oxidoreductase(4-hydroxylating) | O2 + phenylalanine + tetrahydrobiopterin → 4alpha-hydroxytetrahydrobiopterin + tyrosine | cytosol | 1.14.16.1 | PAH | -
L-Tyrosine,tetrahydrobiopterin:oxygen oxidoreductase (3-hydroxylating) | O2 + tetrahydrobiopterin + tyrosine → dihydrobiopterin + H2O + L-dopa | cytosol | 1.14.16.2 | TH | -
L-Tyrosine:oxygen oxidoreductase | 2 H+ + O2 + tyrosine → H2O + L-dopa | cytosol | 1.14.18.1 | TYR | -
L-tyrosine:2-oxoglutarate aminotransferase | AKG + tyrosine → 4-hydroxyphenylpyruvate + glutamate | cytosol | 2.6.1.1, 2.6.1.5, 2.6.1.57 | GOT1 or GOT2 or TAT | 15865, 3207426, 4396841, 7719646, 7999802
3-(4-Hydroxyphenyl)pyruvate keto-enol-isomerase | 4-hydroxyphenylpyruvate → 2-hydroxy-3-(4-hydroxyphenyl)propenoate | cytosol | 5.3.2.1 | MIF | -
4-Hydroxyphenylpyruvate:oxygen oxidoreductase (hydroxylating,decarboxylating) | 4-hydroxyphenylpyruvate + O2 → CO2 + homogentisate | cytosol | 1.13.11.27 | HPD | 2014797, 3037254, 4627454
Homogentisate:oxygen 1,2-oxidoreductase (decyclizing) | homogentisate + O2 → 4-maleylacetoacetate + H+ | cytosol | 1.13.11.5 | HGD | 7705358, 9244427
4-Maleylacetoacetate cis-trans-isomerase | 4-maleylacetoacetate → fumarylacetoacetate | cytosol | 5.2.1.2 | GSTZ1 | -
4-fumarylacetoacetate fumarylhydrolase | fumarylacetoacetate + H2O → acetoacetate + fumarate + H+ | cytosol | 3.7.1.2 | FAH | 8364576
aromatic 2-oxoacid reductase (4-hydroxyphenylpyruvate) | 4-hydroxyphenylpyruvate + H+ + NADH → 4-hydroxyphenyllactate + NAD+ | cytosol | 1.1.1.110, 1.1.1.237 | - | -
3-(4-hydroxyphenyl)lactate hydro-lyase (4-coumarate-forming) | 4-hydroxyphenyllactate → 4-coumarate + H2O | cytosol | - | - | -
4-Coumarate:CoA ligase (AMP-forming) | 4-coumarate + ATP + CoA → 4-coumaroyl-CoA + AMP + PPi | cytosol | 6.2.1.12 | - | -
4-coumaroyl-CoA oxidation | 4-coumaroyl-CoA + CoA + H2O + NAD+ → 4-hydroxybenzoyl-CoA + acetyl-CoA + H+ + NADH | cytosol | - | - | -
4-Hydroxybenzoyl-CoA hydrolase | 4-hydroxybenzoyl-CoA + H2O → 4-hydroxybenzoate + CoA + H+ | cytosol | 3.1.2.23 | - | -
L-Tyrosine:oxygen oxidoreductase (deaminating) | H2O + O2 + tyrosine → 4-hydroxyphenylpyruvate + H+ + H2O2 + NH3 | cytosol | 1.4.3.2 | IL4I1 | 15865, 3207426, 4396841, 7719646, 7999802
L-tyrosine carboxy-lyase (tyramine-forming) | H+ + tyrosine → CO2 + tyramine | cytosol | 4.1.1.28 | DDC | -
S-Adenosyl-L-methionine:tyramine N-methyltransferase | SAM + tyramine → H+ + N-methyltyramine + SAH | cytosol | 2.1.1.49, 2.1.1.6 | COMT or LRRC51 or INMT | 9813302, 10552930
N-methyltyramine to hordenine conversion | N-methyltyramine + SAM → H+ + hordenine + SAH | cytosol | 2.1.1.- | - | -
tyrosinase (hordenine) | hordenine + O2 → H2O + N,N-dimethyldopaminequinone | cytosol | 1.14.18.1 | TYR | 10620346
tyramine:oxygen oxidoreductase(deaminating)(flavin-containing) | H2O + O2 + tyramine → 4-hydroxyphenylacetaldehyde + H+ + H2O2 + NH3 | cytosol | 1.4.3.4, 1.4.3.21 | AOC1 or MAOB or AOC3 or AOC2 or MAOA | -
4-hydroxyphenylacetaldehyde:NAD+ oxidoreductase | 4-hydroxyphenylacetaldehyde + H2O + NAD+ → 4-hydroxyphenylacetate + 2 H+ + NADH | cytosol | 1.2.1.5 | ALDH3B1 or ALDH3A1 or ALDH3B2 or ALDH1A3 | -
4-Hydroxyphenylacetaldehyde:NADP+ oxidoreductase | 4-hydroxyphenylacetaldehyde + H2O + NADP+ → 4-hydroxyphenylacetate + 2 H+ + NADPH | cytosol | 1.2.1.5 | ALDH3B1 or ALDH3A1 or ALDH3B2 | -
L-Tyrosine,L-dopa:oxygen oxidoreductase | O2 + tyrosine → H2O + L-dopaquinone | cytosol | 1.14.18.1 | TYR | -
3,3-diiodo-L-thyronine sulfation | 3,3-diiodo-L-thyronine + PAPS → 3,3-diiodo-L-thyronine-4-O-sulfate + H+ + PAP | cytosol | 2.8.2.- | NDST1 or UST or CHST10 or SULT4A1 or CHST7 or HS2ST1 or CHST9 or GAL3ST2 or NDST3 or SULT1B1 or HS6ST3 or GAL3ST4 or SULT1C4 or SULT1C2 | 10199779, 9463486, 8767510, 11397879, 12039030
steroid sulfatase (3,3-diiodo-L-thyronine-4-O-sulfate) | 3,3-diiodo-L-thyronine-4-O-sulfate + H2O → 3,3-diiodo-L-thyronine + H+ + sulfate | cytosol | 3.1.6.2 | STS | 8767510, 2765556, 7263841, 11861502, 3988241

Genes: GLYAT, GLYATL2, GLYATL1, IDO1, TDO2, IDO2, AFMID, KYNU, KMO, KYAT3, KYAT1, CAT, ACMSD, GCDH, AADAT, DDC, INMT, AOC1, MAOB, MAOA, ALDH3A2, ALDH2, ALDH1B1, ALDH9A1, ALDH7A1, COMT, LRRC51, GOT1L1, MGST1, GSTO2, GSTP1, MGST2, GSTZ1, GSTT2B, GSTM1, GSTM5, GSTM3, MGST3, GSTO1, HPGDS, GSTM4, GSTA4, GSTA3, GSTA5, GSTK1, GSTM2, GSTA1, GSTA2, GOT1, GOT2, TAT, HPD, MIF, TH, TYR, DBH, PNMT, ALDH3B1, ALDH3A1, ALDH3B2, ALDH1A3, ADHFE1, ADH6, ADH1A, ADH7, ADH5, ADH4, ADH1C, AOC3, AOC2, IL4I1, HGD, FAH, UGT2B10, UGT2A3, UGT2B28, UGT3A1, UGT2B4, UGT1A6, UGT3A2, UGT2B7, UGT2A1, UGT2B15, UGT2B17, UGT2B11, UGT1A5, UGT1A9, UGT1A1, UGT1A8, UGT1A10, UGT1A3, UGT1A7, UGT1A4, EPX, LPO, MPO, TPO, CRYZ, DIO3, DIO2, DIO1, NDST1, UST, CHST10, SULT4A1, CHST7, HS2ST1, CHST9, GAL3ST2, NDST3, SULT1B1, HS6ST3, GAL3ST4, SULT1C4, SULT1C2, STS, DCT, TYRP1, FAAH2, PAH

Subsystem: Phenylalanine, tyrosine and tryptophan biosynthesis